Model Exported from COBRA Toolbox (hongzhonglu/yeast_GEM_multi_omics_analysis): Glycerolipid metabolism (part 2 of 2)
Organism: Saccharomyces cerevisiae S288C
268 reactions and 23 genes.

- diglyceride (1-18:1, 2-18:1) + phosphatidylethanolamine (1-18:0, 2-16:1) <-> triglyceride (1-18:1, 2-18:1, 3-16:1) + 1-acylglycerophosphoethanolamine (18:0) in the cytoplasm. PE (1-18:0, 2-16:1) diacylglycerol (1-18:1, 2-18:1) acyltransferase, ER membrane, encoded by LRO1.
- diglyceride (1-18:1, 2-18:1) + phosphatidylethanolamine (1-18:1, 2-16:1) <-> triglyceride (1-18:1, 2-18:1, 3-16:1) + 1-acylglycerophosphoethanolamine (18:1) in the cytoplasm. PE (1-18:1, 2-16:1) diacylglycerol (1-18:1, 2-18:1) acyltransferase, ER membrane, encoded by LRO1.
- diglyceride (1-18:1, 2-18:1) + phosphatidylcholine (1-16:0, 2-16:1) <-> triglyceride (1-18:1, 2-18:1, 3-16:1) + 1-acylglycerophosphocholine (16:0) in the cytoplasm. PC (1-16:0, 2-16:1) diacylglycerol (1-18:1, 2-18:1) acyltransferase, ER membrane, encoded by LRO1.
- diglyceride (1-18:1, 2-18:1) + phosphatidylcholine (1-16:1, 2-16:1) <-> triglyceride (1-18:1, 2-18:1, 3-16:1) + 1-acylglycerophosphocholine (16:1) in the cytoplasm. PC (1-16:1, 2-16:1) diacylglycerol (1-18:1, 2-18:1) acyltransferase, ER membrane, encoded by LRO1.
- diglyceride (1-18:1, 2-18:1) + phosphatidylcholine (1-18:1, 2-16:1) <-> triglyceride (1-18:1, 2-18:1, 3-16:1) + 1-acylglycerophosphocholine (18:1) in the cytoplasm. PC (1-18:1, 2-16:1) diacylglycerol (1-18:1, 2-18:1) acyltransferase, ER membrane, encoded by LRO1.
- diglyceride (1-18:1, 2-18:1) + phosphatidylcholine (1-18:1, 2-18:1) <-> triglyceride (1-18:1, 2-18:1, 3-18:1) + 1-acylglycerophosphocholine (18:1) in the cytoplasm. PC (1-18:1, 2-18:1) diacylglycerol (1-18:1, 2-18:1) acyltransferase, ER membrane, encoded by LRO1.
- diglyceride (1-18:1, 2-18:1) + phosphatidylethanolamine (1-16:0, 2-18:1) <-> triglyceride (1-18:1, 2-18:1, 3-18:1) + 1-acylglycerophosphoethanolamine (16:0) in the cytoplasm. PE (1-16:0, 2-18:1) diacylglycerol (1-18:1, 2-18:1) acyltransferase, ER membrane, encoded by LRO1.
- diglyceride (1-18:1, 2-18:1) + phosphatidylethanolamine (1-16:1, 2-18:1) <-> triglyceride (1-18:1, 2-18:1, 3-18:1) + 1-acylglycerophosphoethanolamine (16:1) in the cytoplasm. PE (1-16:1, 2-18:1) diacylglycerol (1-18:1, 2-18:1) acyltransferase, ER membrane, encoded by LRO1.
- diglyceride (1-18:1, 2-18:1) + phosphatidylethanolamine (1-18:0, 2-18:1) <-> triglyceride (1-18:1, 2-18:1, 3-18:1) + 1-acylglycerophosphoethanolamine (18:0) in the cytoplasm. PE (1-18:0, 2-18:1) diacylglycerol (1-18:1, 2-18:1) acyltransferase, ER membrane, encoded by LRO1.
- diglyceride (1-18:1, 2-18:1) + phosphatidylethanolamine (1-18:1, 2-18:1) <-> triglyceride (1-18:1, 2-18:1, 3-18:1) + 1-acylglycerophosphoethanolamine (18:1) in the cytoplasm. PE (1-18:1, 2-18:1) diacylglycerol (1-18:1, 2-18:1) acyltransferase, ER membrane, encoded by LRO1.
- diglyceride (1-18:1, 2-18:1) + phosphatidylcholine (1-16:0, 2-18:1) <-> triglyceride (1-18:1, 2-18:1, 3-18:1) + 1-acylglycerophosphocholine (16:0) in the cytoplasm. PC (1-16:0, 2-18:1) diacylglycerol (1-18:1, 2-18:1) acyltransferase, ER membrane, encoded by LRO1.
- diglyceride (1-18:1, 2-18:1) + phosphatidylcholine (1-16:1, 2-18:1) <-> triglyceride (1-18:1, 2-18:1, 3-18:1) + 1-acylglycerophosphocholine (16:1) in the cytoplasm. PC (1-16:1, 2-18:1) diacylglycerol (1-18:1, 2-18:1) acyltransferase, ER membrane, encoded by LRO1.
- diglyceride (1-18:1, 2-18:1) + phosphatidylcholine (1-18:0, 2-18:1) <-> triglyceride (1-18:1, 2-18:1, 3-18:1) + 1-acylglycerophosphocholine (18:0) in the cytoplasm. PC (1-18:0, 2-18:1) diacylglycerol (1-18:1, 2-18:1) acyltransferase, ER membrane, encoded by LRO1.
- oleoyl-CoA + 1-acyl-sn-glycerol 3-phosphate (16:0) -> CoA + phosphatidate (1-16:0, 2-18:1) in the cytoplasm. 1-acyl-sn-glycerol-3-phosphate acyltransferase (1-16:0, 2-18:1), ER membrane, encoded by SLC1 or ALE1.
- H2O + phosphatidate (1-16:0, 2-18:1) -> 2 H+ + phosphate + diglyceride (1-16:0, 2-18:1) in the cytoplasm. PA phosphatase (1-16:0, 2-18:1), ER membrane, encoded by PAH1. model.S(1281,1037) curated (PR #222)
- 2 H+ + palmitoleoyl-CoA(4-) + glycerol 3-phosphate -> CoA + 1-acyl-sn-glycerol 3-phosphate (16:1) in the cytoplasm. glycerol-3-phosphate acyltransferase (16:1), ER membrane, encoded by SCT1 or GPT2. model.S(1281,1001) curated (PR #222)
- palmitoleoyl-CoA(4-) + 1-acyl-sn-glycerol 3-phosphate (16:1) -> CoA + phosphatidate (1-16:1, 2-16:1) in the cytoplasm. 1-acyl-sn-glycerol-3-phosphate acyltransferase (1-16:1, 2-16:1), ER membrane, encoded by ALE1.
- H2O + phosphatidate (1-16:1, 2-16:1) -> 2 H+ + phosphate + diglyceride (1-16:1, 2-16:1) in the cytoplasm. PA phosphatase (1-16:1, 2-16:1), ER membrane, encoded by PAH1. model.S(1281,1038) curated (PR #222)
- palmitoleoyl-CoA(4-) + diglyceride (1-16:1, 2-16:1) -> CoA + triglyceride (1-16:1, 2-16:1, 3-16:1) in the cytoplasm. diacylglycerol acyltransferase (1-16:1, 2-16:1, 3-16:1), ER membrane, encoded by ARE1 or ARE2 or DGA1.
- stearoyl-CoA + diglyceride (1-16:1, 2-16:1) -> CoA + triglyceride (1-16:1, 2-16:1, 3-18:0) in the cytoplasm. diacylglycerol acyltransferase (1-16:1, 2-16:1, 3-18:0), ER membrane, encoded by ARE1 or ARE2 or DGA1.
- oleoyl-CoA + 1-acyl-sn-glycerol 3-phosphate (16:1) -> CoA + phosphatidate (1-16:1, 2-18:1) in the cytoplasm. 1-acyl-sn-glycerol-3-phosphate acyltransferase (1-16:1, 2-18:1), ER membrane, encoded by SLC1 or ALE1.
- H2O + phosphatidate (1-16:1, 2-18:1) -> 2 H+ + phosphate + diglyceride (1-16:1, 2-18:1) in the cytoplasm. PA phosphatase (1-16:1, 2-18:1), ER membrane, encoded by PAH1. model.S(1281,1039) curated (PR #222)
- 2 H+ + stearoyl-CoA + glycerol 3-phosphate -> CoA + 1-acyl-sn-glycerol 3-phosphate (18:0) in the cytoplasm. glycerol-3-phosphate acyltransferase (18:0), ER membrane, encoded by GPT2. model.S(1281,1002) curated (PR #222)
- palmitoleoyl-CoA(4-) + 1-acyl-sn-glycerol 3-phosphate (18:0) -> CoA + phosphatidate (1-18:0, 2-16:1) in the cytoplasm. 1-acyl-sn-glycerol-3-phosphate acyltransferase (1-18:0, 2-16:1), ER membrane, encoded by ALE1.
- H2O + phosphatidate (1-18:0, 2-16:1) -> 2 H+ + phosphate + diglyceride (1-18:0, 2-16:1) in the cytoplasm. PA phosphatase (1-18:0, 2-16:1), ER membrane, encoded by PAH1. model.S(1281,1040) curated (PR #222)
- oleoyl-CoA + 1-acyl-sn-glycerol 3-phosphate (18:0) -> CoA + phosphatidate (1-18:0, 2-18:1) in the cytoplasm. 1-acyl-sn-glycerol-3-phosphate acyltransferase (1-18:0, 2-18:1), ER membrane, encoded by SLC1 or ALE1.
- H2O + phosphatidate (1-18:0, 2-18:1) -> 2 H+ + phosphate + diglyceride (1-18:0, 2-18:1) in the cytoplasm. PA phosphatase (1-18:0, 2-18:1), ER membrane, encoded by PAH1. model.S(1281,1041) curated (PR #222)
- 2 H+ + palmitoyl-CoA + dihydroxyacetone phosphate -> CoA + acylglycerone phosphate (16:0) in the cytoplasm. dihydroxyacetone phosphate acyltransferase (16:0), ER membrane, encoded by SCT1 or GPT2. model.S(1281,1004) curated (PR #222)
- 2 H+ + palmitoleoyl-CoA(4-) + dihydroxyacetone phosphate -> CoA + acylglycerone phosphate (16:1) in the cytoplasm. dihydroxyacetone phosphate acyltransferase (16:1), ER membrane, encoded by SCT1 or GPT2. model.S(1281,1005) curated (PR #222)
- oleoyl-CoA + 1-acyl-sn-glycerol 3-phosphate (18:1) -> CoA + phosphatidate (1-18:1, 2-18:1) in the cytoplasm. 1-acyl-sn-glycerol-3-phosphate acyltransferase (1-18:1, 2-18:1), ER membrane, encoded by SLC1 or ALE1.
- H2O + phosphatidate (1-18:1, 2-18:1) -> 2 H+ + phosphate + diglyceride (1-18:1, 2-18:1) in the cytoplasm. PA phosphatase (1-18:1, 2-18:1), ER membrane, encoded by PAH1. model.S(1281,1043) curated (PR #222)
- oleoyl-CoA + 1-acyl-sn-glycerol 3-phosphate (16:0) -> CoA + phosphatidate (1-16:0, 2-18:1) in the cytoplasm. 1-acyl-sn-glycerol-3-phosphate acyltransferase (1-16:0, 2-18:1), lipid particle, encoded by SLC1 or TGL4 or TGL5.
- oleoyl-CoA + 1-acyl-sn-glycerol 3-phosphate (16:1) -> CoA + phosphatidate (1-16:1, 2-18:1) in the cytoplasm. 1-acyl-sn-glycerol-3-phosphate acyltransferase (1-16:1, 2-18:1), lipid particle, encoded by SLC1 or TGL4 or TGL5.
- oleoyl-CoA + 1-acyl-sn-glycerol 3-phosphate (18:0) -> CoA + phosphatidate (1-18:0, 2-18:1) in the cytoplasm. 1-acyl-sn-glycerol-3-phosphate acyltransferase (1-18:0, 2-18:1), lipid particle, encoded by SLC1 or TGL4 or TGL5.
- oleoyl-CoA + 1-acyl-sn-glycerol 3-phosphate (18:1) -> CoA + phosphatidate (1-18:1, 2-18:1) in the cytoplasm. 1-acyl-sn-glycerol-3-phosphate acyltransferase (1-18:1, 2-18:1), lipid particle, encoded by SLC1 or TGL4 or TGL5.
- H2O + phosphatidate (1-18:1, 2-16:1) -> 2 H+ + phosphate + diglyceride (1-18:1, 2-16:1) in the cytoplasm. PA phosphatase (1-18:1, 2-16:1), ER membrane, encoded by PAH1. model.S(1281,1042) curated (PR #222)
- H2O + 1-acyl-sn-glycerol 3-phosphate (16:0) -> phosphate + 2 H+ + 1-monoglyceride (16:0) in the cytoplasm. lysoPA phosphatase (16:0), vacuolar membrane, encoded by DPP1. model.S(1658,1918) curated (PR #222)
- H2O + 1-acyl-sn-glycerol 3-phosphate (16:1) -> phosphate + 2 H+ + 1-monoglyceride (16:1) in the cytoplasm. lysoPA phosphatase (16:1), vacuolar membrane, encoded by DPP1. model.S(1658,1919) curated (PR #222)
- H2O + 1-acyl-sn-glycerol 3-phosphate (18:0) -> phosphate + 2 H+ + 1-monoglyceride (18:0) in the cytoplasm. lysoPA phosphatase (18:0), vacuolar membrane, encoded by DPP1. model.S(1658,1920) curated (PR #222)
- H2O + 1-acyl-sn-glycerol 3-phosphate (18:1) -> phosphate + 2 H+ + 1-monoglyceride (18:1) in the cytoplasm. lysoPA phosphatase (18:1), vacuolar membrane, encoded by DPP1. model.S(1658,1921) curated (PR #222)
- H2O + 1-acyl-sn-glycerol 3-phosphate (16:0) -> phosphate + 2 H+ + 1-monoglyceride (16:0) in the cytoplasm. lysoPA phosphatase (16:0), Golgi membrane, encoded by LPP1. model.S(1640,1922) curated (PR #222)
- H2O + 1-acyl-sn-glycerol 3-phosphate (16:1) -> phosphate + 2 H+ + 1-monoglyceride (16:1) in the cytoplasm. lysoPA phosphatase (16:1), Golgi membrane, encoded by LPP1. model.S(1640,1923) curated (PR #222)
- H2O + 1-acyl-sn-glycerol 3-phosphate (18:0) -> phosphate + 2 H+ + 1-monoglyceride (18:0) in the cytoplasm. lysoPA phosphatase (18:0), Golgi membrane, encoded by LPP1. model.S(1640,1924) curated (PR #222)
- H2O + 1-acyl-sn-glycerol 3-phosphate (18:1) -> phosphate + 2 H+ + 1-monoglyceride (18:1) in the cytoplasm. lysoPA phosphatase (18:1), Golgi membrane, encoded by LPP1. model.S(1640,1925) curated (PR #222)
- triglyceride (1-16:0, 2-16:1, 3-16:0) + H2O -> H+ + palmitate + diglyceride (1-16:0, 2-16:1) in the cytoplasm. TAG lipase (1-16:0, 2-16:1, 3-16:0), lipid particle, encoded by LDH1 or TGL4 or TGL3 or TGL5 or ATG15.
- triglyceride (1-16:0, 2-16:1, 3-16:1) + H2O -> H+ + palmitoleate + diglyceride (1-16:0, 2-16:1) in the cytoplasm. TAG lipase (1-16:0, 2-16:1, 3-16:1), lipid particle, encoded by LDH1 or TGL4 or TGL3 or TGL5.
- triglyceride (1-16:0, 2-16:1, 3-18:0) + H2O -> H+ + stearate + diglyceride (1-16:0, 2-16:1) in the cytoplasm. TAG lipase (1-16:0, 2-16:1, 3-18:0), lipid particle, encoded by LDH1 or TGL4 or TGL3 or TGL5.
- triglyceride (1-16:0, 2-16:1, 3-18:1) + H2O -> H+ + oleate + diglyceride (1-16:0, 2-16:1) in the cytoplasm. TAG lipase (1-16:0, 2-16:1, 3-18:1), lipid particle, encoded by LDH1 or TGL4 or TGL3 or TGL5.
- triglyceride (1-16:1, 2-16:1, 3-16:1) + H2O -> H+ + palmitoleate + diglyceride (1-16:1, 2-16:1) in the cytoplasm. TAG lipase (1-16:1, 2-16:1, 3-16:1), lipid particle, encoded by LDH1 or TGL4 or TGL3 or TGL5.
- palmitoyl-CoA + diglyceride (1-16:1, 2-16:1) -> CoA + triglyceride (1-16:1, 2-16:1, 3-16:0) in the cytoplasm. diacylglycerol acyltransferase (1-16:1, 2-16:1, 3-16:0), lipid particle, encoded by DGA1.
- triglyceride (1-16:1, 2-16:1, 3-16:0) + H2O -> H+ + palmitate + diglyceride (1-16:1, 2-16:1) in the cytoplasm. TAG lipase (1-16:1, 2-16:1, 3-16:0), lipid particle, encoded by LDH1 or TGL4 or TGL3 or TGL5.
- triglyceride (1-16:1, 2-16:1, 3-18:0) + H2O -> H+ + stearate + diglyceride (1-16:1, 2-16:1) in the cytoplasm. TAG lipase (1-16:1, 2-16:1, 3-18:0), lipid particle, encoded by LDH1 or TGL4 or TGL3 or TGL5.
- triglyceride (1-16:1, 2-16:1, 3-18:1) + H2O -> H+ + oleate + diglyceride (1-16:1, 2-16:1) in the cytoplasm. TAG lipase (1-16:1, 2-16:1, 3-18:1), lipid particle, encoded by LDH1 or TGL4 or TGL3 or TGL5.
- triglyceride (1-18:0, 2-16:1, 3-16:0) + H2O -> H+ + palmitate + diglyceride (1-18:0, 2-16:1) in the cytoplasm. TAG lipase (1-18:0, 2-16:1, 3-16:0), lipid particle, encoded by LDH1 or TGL4 or TGL3 or TGL5.
- triglyceride (1-18:0, 2-16:1, 3-16:1) + H2O -> H+ + palmitoleate + diglyceride (1-18:0, 2-16:1) in the cytoplasm. TAG lipase (1-18:0, 2-16:1, 3-16:1), lipid particle, encoded by LDH1 or TGL4 or TGL3 or TGL5.
- triglyceride (1-18:0, 2-16:1, 3-18:0) + H2O -> H+ + stearate + diglyceride (1-18:0, 2-16:1) in the cytoplasm. TAG lipase (1-18:0, 2-16:1, 3-18:0), lipid particle, encoded by LDH1 or TGL4 or TGL3 or TGL5.
- triglyceride (1-18:0, 2-16:1, 3-18:1) + H2O -> H+ + oleate + diglyceride (1-18:0, 2-16:1) in the cytoplasm. TAG lipase (1-18:0, 2-16:1, 3-18:1), lipid particle, encoded by LDH1 or TGL4 or TGL3 or TGL5.
- triglyceride (1-18:1, 2-16:1, 3-16:0) + H2O -> H+ + palmitate + diglyceride (1-18:1, 2-16:1) in the cytoplasm. TAG lipase (1-18:1, 2-16:1, 3-16:0), lipid particle, encoded by LDH1 or TGL4 or TGL3 or TGL5.
- triglyceride (1-18:1, 2-16:1, 3-16:1) + H2O -> H+ + palmitoleate + diglyceride (1-18:1, 2-16:1) in the cytoplasm. TAG lipase (1-18:1, 2-16:1, 3-16:1), lipid particle, encoded by LDH1 or TGL4 or TGL3 or TGL5.
- triglyceride (1-18:1, 2-16:1, 3-18:0) + H2O -> H+ + stearate + diglyceride (1-18:1, 2-16:1) in the cytoplasm. TAG lipase (1-18:1, 2-16:1, 3-18:0), lipid particle, encoded by LDH1 or TGL4 or TGL3 or TGL5.
- triglyceride (1-18:1, 2-16:1, 3-18:1) + H2O -> H+ + oleate + diglyceride (1-18:1, 2-16:1) in the cytoplasm. TAG lipase (1-18:1, 2-16:1, 3-18:1), lipid particle, encoded by LDH1 or TGL4 or TGL3 or TGL5.
- triglyceride (1-16:0, 2-18:1, 3-16:0) + H2O -> H+ + palmitate + diglyceride (1-16:0, 2-18:1) in the cytoplasm. TAG lipase (1-16:0, 2-18:1, 3-16:0), lipid particle, encoded by LDH1 or TGL4 or TGL3 or TGL5.
- triglyceride (1-16:0, 2-18:1, 3-16:1) + H2O -> H+ + palmitoleate + diglyceride (1-16:0, 2-18:1) in the cytoplasm. TAG lipase (1-16:0, 2-18:1, 3-16:1), lipid particle, encoded by LDH1 or TGL4 or TGL3 or TGL5.
- triglyceride (1-16:0, 2-18:1, 3-18:0) + H2O -> H+ + stearate + diglyceride (1-16:0, 2-18:1) in the cytoplasm. TAG lipase (1-16:0, 2-18:1, 3-18:0), lipid particle, encoded by LDH1 or TGL4 or TGL3 or TGL5.
- triglyceride (1-16:0, 2-18:1, 3-18:1) + H2O -> H+ + oleate + diglyceride (1-16:0, 2-18:1) in the cytoplasm. TAG lipase (1-16:0, 2-18:1, 3-18:1), lipid particle, encoded by LDH1 or TGL4 or TGL3 or TGL5.
- triglyceride (1-16:1, 2-18:1, 3-16:0) + H2O -> H+ + palmitate + diglyceride (1-16:1, 2-18:1) in the cytoplasm. TAG lipase (1-16:1, 2-18:1, 3-16:0), lipid particle, encoded by LDH1 or TGL4 or TGL3 or TGL5.
- triglyceride (1-16:1, 2-18:1, 3-16:1) + H2O -> H+ + palmitoleate + diglyceride (1-16:1, 2-18:1) in the cytoplasm. TAG lipase (1-16:1, 2-18:1, 3-16:1), lipid particle, encoded by LDH1 or TGL4 or TGL3 or TGL5.
- triglyceride (1-16:1, 2-18:1, 3-18:0) + H2O -> H+ + stearate + diglyceride (1-16:1, 2-18:1) in the cytoplasm. TAG lipase (1-16:1, 2-18:1, 3-18:0), lipid particle, encoded by LDH1 or TGL4 or TGL3 or TGL5.
- triglyceride (1-16:1, 2-18:1, 3-18:1) + H2O -> H+ + oleate + diglyceride (1-16:1, 2-18:1) in the cytoplasm. TAG lipase (1-16:1, 2-18:1, 3-18:1), lipid particle, encoded by LDH1 or TGL4 or TGL3 or TGL5.
- triglyceride (1-18:0, 2-18:1, 3-16:0) + H2O -> H+ + palmitate + diglyceride (1-18:0, 2-18:1) in the cytoplasm. TAG lipase (1-18:0, 2-18:1, 3-16:0), lipid particle, encoded by LDH1 or TGL4 or TGL3 or TGL5.
- triglyceride (1-18:0, 2-18:1, 3-16:1) + H2O -> H+ + palmitoleate + diglyceride (1-18:0, 2-18:1) in the cytoplasm. TAG lipase (1-18:0, 2-18:1, 3-16:1), lipid particle, encoded by LDH1 or TGL4 or TGL3 or TGL5.
- triglyceride (1-18:0, 2-18:1, 3-18:0) + H2O -> H+ + stearate + diglyceride (1-18:0, 2-18:1) in the cytoplasm. TAG lipase (1-18:0, 2-18:1, 3-18:0), lipid particle, encoded by LDH1 or TGL4 or TGL3 or TGL5.
- triglyceride (1-18:0, 2-18:1, 3-18:1) + H2O -> H+ + oleate + diglyceride (1-18:0, 2-18:1) in the cytoplasm. TAG lipase (1-18:0, 2-18:1, 3-18:1), lipid particle, encoded by LDH1 or TGL4 or TGL3 or TGL5.
- triglyceride (1-18:1, 2-18:1, 3-16:0) + H2O -> H+ + palmitate + diglyceride (1-18:1, 2-18:1) in the cytoplasm. TAG lipase (1-18:1, 2-18:1, 3-16:0), lipid particle, encoded by LDH1 or TGL4 or TGL3 or TGL5.
- triglyceride (1-18:1, 2-18:1, 3-16:1) + H2O -> H+ + palmitoleate + diglyceride (1-18:1, 2-18:1) in the cytoplasm. TAG lipase (1-18:1, 2-18:1, 3-16:1), lipid particle, encoded by LDH1 or TGL4 or TGL3 or TGL5.
- triglyceride (1-18:1, 2-18:1, 3-18:0) + H2O -> H+ + stearate + diglyceride (1-18:1, 2-18:1) in the cytoplasm. TAG lipase (1-18:1, 2-18:1, 3-18:0), lipid particle, encoded by LDH1 or TGL4 or TGL3 or TGL5.
- triglyceride (1-18:1, 2-18:1, 3-18:1) + H2O -> H+ + oleate + diglyceride (1-18:1, 2-18:1) in the cytoplasm. TAG lipase (1-18:1, 2-18:1, 3-18:1), lipid particle, encoded by LDH1 or TGL4 or TGL3 or TGL5.
- H2O + 1-monoglyceride (16:0) -> H+ + palmitate + glycerol in the cytoplasm. MAG lipase (1-16:0), lipid particle, encoded by YJU3.
- H2O + 1-monoglyceride (16:1) -> H+ + palmitoleate + glycerol in the cytoplasm. MAG lipase (1-16:1), lipid particle, encoded by YJU3.
- H2O + 1-monoglyceride (18:0) -> H+ + stearate + glycerol in the cytoplasm. MAG lipase (1-18:0), lipid particle, encoded by YJU3.
- H2O + 1-monoglyceride (18:1) -> H+ + oleate + glycerol in the cytoplasm. MAG lipase (1-18:1), lipid particle, encoded by YJU3.
- H2O + phosphatidylcholine (1-16:0, 2-16:1) -> H+ + palmitoleate + 1-acylglycerophosphocholine (16:0) in the cytoplasm. PC phospholipase A2 (1-16:0, 2-16:1), lipid particle, encoded by TGL4.
- H2O + phosphatidylcholine (1-16:1, 2-16:1) -> H+ + palmitoleate + 1-acylglycerophosphocholine (16:1) in the cytoplasm. PC phospholipase A2 (1-16:1, 2-16:1), lipid particle, encoded by TGL4.
- H2O + phosphatidylcholine (1-18:0, 2-16:1) -> H+ + palmitoleate + 1-acylglycerophosphocholine (18:0) in the cytoplasm. PC phospholipase A2 (1-18:0, 2-16:1), lipid particle, encoded by TGL4.
- H2O + phosphatidylcholine (1-18:1, 2-16:1) -> H+ + palmitoleate + 1-acylglycerophosphocholine (18:1) in the cytoplasm. PC phospholipase A2 (1-18:1, 2-16:1), lipid particle, encoded by TGL4.
- H2O + phosphatidylcholine (1-16:0, 2-18:1) -> H+ + oleate + 1-acylglycerophosphocholine (16:0) in the cytoplasm. PC phospholipase A2 (1-16:0, 2-18:1), lipid particle, encoded by TGL4.
- H2O + phosphatidylcholine (1-16:1, 2-18:1) -> H+ + oleate + 1-acylglycerophosphocholine (16:1) in the cytoplasm. PC phospholipase A2 (1-16:1, 2-18:1), lipid particle, encoded by TGL4.
- H2O + phosphatidylcholine (1-18:0, 2-18:1) -> H+ + oleate + 1-acylglycerophosphocholine (18:0) in the cytoplasm. PC phospholipase A2 (1-18:0, 2-18:1), lipid particle, encoded by TGL4.
- H2O + phosphatidylcholine (1-18:1, 2-18:1) -> H+ + oleate + 1-acylglycerophosphocholine (18:1) in the cytoplasm. PC phospholipase A2 (1-18:1, 2-18:1), lipid particle, encoded by TGL4.
- H2O + phosphatidylethanolamine (1-16:0, 2-16:1) -> H+ + palmitoleate + 1-acylglycerophosphoethanolamine (16:0) in the cytoplasm. PE phospholipase A2 (1-16:0, 2-16:1), lipid particle, encoded by TGL4.
- H2O + phosphatidylethanolamine (1-16:1, 2-16:1) -> H+ + palmitoleate + 1-acylglycerophosphoethanolamine (16:1) in the cytoplasm. PE phospholipase A2 (1-16:1, 2-16:1), lipid particle, encoded by TGL4.
- H2O + phosphatidylethanolamine (1-18:0, 2-16:1) -> H+ + palmitoleate + 1-acylglycerophosphoethanolamine (18:0) in the cytoplasm. PE phospholipase A2 (1-18:0, 2-16:1), lipid particle, encoded by TGL4.
- H2O + phosphatidylethanolamine (1-18:1, 2-16:1) -> H+ + palmitoleate + 1-acylglycerophosphoethanolamine (18:1) in the cytoplasm. PE phospholipase A2 (1-18:1, 2-16:1), lipid particle, encoded by TGL4.
- H2O + phosphatidylethanolamine (1-16:0, 2-18:1) -> H+ + oleate + 1-acylglycerophosphoethanolamine (16:0) in the cytoplasm. PE phospholipase A2 (1-16:0, 2-18:1), lipid particle, encoded by TGL4.
- H2O + phosphatidylethanolamine (1-16:1, 2-18:1) -> H+ + oleate + 1-acylglycerophosphoethanolamine (16:1) in the cytoplasm. PE phospholipase A2 (1-16:1, 2-18:1), lipid particle, encoded by TGL4.
- H2O + phosphatidylethanolamine (1-18:0, 2-18:1) -> H+ + oleate + 1-acylglycerophosphoethanolamine (18:0) in the cytoplasm. PE phospholipase A2 (1-18:0, 2-18:1), lipid particle, encoded by TGL4.
- H2O + phosphatidylethanolamine (1-18:1, 2-18:1) -> H+ + oleate + 1-acylglycerophosphoethanolamine (18:1) in the cytoplasm. PE phospholipase A2 (1-18:1, 2-18:1), lipid particle, encoded by TGL4.
- H2O + glycerol 2-phosphate(2-) -> glycerol + phosphate in the cytoplasm. Glycerol-2-phosphate phosphohydrolase, no gene assigned.
- H2O + glycerol 1-phosphate -> glycerol + phosphate in the cytoplasm. glycerol-1-phosphate phosphohydrolase, encoded by GPP1 or GPP2. added after the Biolog update (PR #149); glycerol 1-phosphate_P Source
- phosphatidate (1-16:0, 2-16:1) + H2O -> phosphate + diglyceride (1-16:0, 2-16:1) + 2 H+ in the cytoplasm. PA phosphatase (1-16:0, 2-16:1), vacuolar membrane, encoded by DPP1. model.S(1658,1044) curated (PR #222)
- H2O + phosphatidate (1-16:0, 2-18:1) -> phosphate + diglyceride (1-16:0, 2-18:1) + 2 H+ in the cytoplasm. PA phosphatase (1-16:0, 2-18:1), vacuolar membrane, encoded by DPP1. model.S(1658,1045) curated (PR #222)
- H2O + phosphatidate (1-16:1, 2-16:1) -> phosphate + diglyceride (1-16:1, 2-16:1) + 2 H+ in the cytoplasm. PA phosphatase (1-16:1, 2-16:1), vacuolar membrane, encoded by DPP1. model.S(1658,1046) curated (PR #222)
- H2O + phosphatidate (1-16:1, 2-18:1) -> phosphate + diglyceride (1-16:1, 2-18:1) + 2 H+ in the cytoplasm. PA phosphatase (1-16:1, 2-18:1), vacuolar membrane, encoded by DPP1. model.S(1658,1047) curated (PR #222)
- H2O + phosphatidate (1-18:0, 2-16:1) -> phosphate + diglyceride (1-18:0, 2-16:1) + 2 H+ in the cytoplasm. PA phosphatase (1-18:0, 2-16:1), vacuolar membrane, encoded by DPP1. model.S(1658,1048) curated (PR #222)
- H2O + phosphatidate (1-18:0, 2-18:1) -> phosphate + diglyceride (1-18:0, 2-18:1) + 2 H+ in the cytoplasm. PA phosphatase (1-18:0, 2-18:1), vacuolar membrane, encoded by DPP1. model.S(1658,1049) curated (PR #222)
- H2O + phosphatidate (1-18:1, 2-16:1) -> phosphate + diglyceride (1-18:1, 2-16:1) + 2 H+ in the cytoplasm. PA phosphatase (1-18:1, 2-16:1), vacuolar membrane, encoded by DPP1. model.S(1658,1050) curated (PR #222)
- H2O + phosphatidate (1-18:1, 2-18:1) -> phosphate + diglyceride (1-18:1, 2-18:1) + 2 H+ in the cytoplasm. PA phosphatase (1-18:1, 2-18:1), vacuolar membrane, encoded by DPP1. model.S(1658,1051) curated (PR #222)
- phosphatidate (1-16:0, 2-16:1) + H2O -> phosphate + diglyceride (1-16:0, 2-16:1) + 2 H+ in the cytoplasm. PA phosphatase (1-16:0, 2-16:1), Golgi membrane, encoded by LPP1. model.S(1640,1052) curated (PR #222)
- H2O + phosphatidate (1-16:0, 2-18:1) -> phosphate + diglyceride (1-16:0, 2-18:1) + 2 H+ in the cytoplasm. PA phosphatase (1-16:0, 2-18:1), Golgi membrane, encoded by LPP1. model.S(1640,1053) curated (PR #222)
- H2O + phosphatidate (1-16:1, 2-16:1) -> phosphate + diglyceride (1-16:1, 2-16:1) + 2 H+ in the cytoplasm. PA phosphatase (1-16:1, 2-16:1), Golgi membrane, encoded by LPP1. model.S(1640,1054) curated (PR #222)
- H2O + phosphatidate (1-16:1, 2-18:1) -> phosphate + diglyceride (1-16:1, 2-18:1) + 2 H+ in the cytoplasm. PA phosphatase (1-16:1, 2-18:1), Golgi membrane, encoded by LPP1. model.S(1640,1055) curated (PR #222)
- H2O + phosphatidate (1-18:0, 2-16:1) -> phosphate + diglyceride (1-18:0, 2-16:1) + 2 H+ in the cytoplasm. PA phosphatase (1-18:0, 2-16:1), Golgi membrane, encoded by LPP1. model.S(1640,1056) curated (PR #222)
- H2O + phosphatidate (1-18:0, 2-18:1) -> phosphate + diglyceride (1-18:0, 2-18:1) + 2 H+ in the cytoplasm. PA phosphatase (1-18:0, 2-18:1), Golgi membrane, encoded by LPP1. model.S(1640,1057) curated (PR #222)
- H2O + phosphatidate (1-18:1, 2-16:1) -> phosphate + diglyceride (1-18:1, 2-16:1) + 2 H+ in the cytoplasm. PA phosphatase (1-18:1, 2-16:1), Golgi membrane, encoded by LPP1. model.S(1640,1058) curated (PR #222)
- H2O + phosphatidate (1-18:1, 2-18:1) -> phosphate + diglyceride (1-18:1, 2-18:1) + 2 H+ in the cytoplasm. PA phosphatase (1-18:1, 2-18:1), Golgi membrane, encoded by LPP1. model.S(1640,1059) curated (PR #222)
- H2O + 1,2-diacylglycerol 3-diphosphate (1-16:0, 2-16:1) -> phosphatidate (1-16:0, 2-16:1) + phosphate + 2 H+ in the cytoplasm. DGPP phosphatase (1-16:0, 2-16:1), vacuolar membrane, encoded by DPP1. model.S(1658,1898) curated (PR #222)
- phosphatidate (1-16:0, 2-16:1) + H+ + ATP <-> ADP + 1,2-diacylglycerol 3-diphosphate (1-16:0, 2-16:1) in the cytoplasm. PA kinase (1-16:0, 2-16:1), vacuolar membrane, no gene assigned. model.S(1658,2942) curated (PR #222)
- H2O + 1,2-diacylglycerol 3-diphosphate (1-16:1, 2-16:1) -> phosphate + phosphatidate (1-16:1, 2-16:1) + 2 H+ in the cytoplasm. DGPP phosphatase (1-16:1, 2-16:1), vacuolar membrane, encoded by DPP1. model.S(1658,1899) curated (PR #222)
- phosphatidate (1-16:1, 2-16:1) + H+ + ATP <-> ADP + 1,2-diacylglycerol 3-diphosphate (1-16:1, 2-16:1) in the cytoplasm. PA kinase (1-16:1, 2-16:1), vacuolar membrane, no gene assigned. model.S(1658,2943) curated (PR #222)
- H2O + 1,2-diacylglycerol 3-diphosphate (1-18:0, 2-16:1) -> phosphate + phosphatidate (1-18:0, 2-16:1) + 2 H+ in the cytoplasm. DGPP phosphatase (1-18:0, 2-16:1), vacuolar membrane, encoded by DPP1. model.S(1658,1900) curated (PR #222)
- phosphatidate (1-18:0, 2-16:1) + H+ + ATP <-> ADP + 1,2-diacylglycerol 3-diphosphate (1-18:0, 2-16:1) in the cytoplasm. PA kinase (1-18:0, 2-16:1), vacuolar membrane, no gene assigned. model.S(1658,2944) curated (PR #222)
- H2O + 1,2-diacylglycerol 3-diphosphate (1-18:1, 2-16:1) -> phosphate + phosphatidate (1-18:1, 2-16:1) + 2 H+ in the cytoplasm. DGPP phosphatase (1-18:1, 2-16:1), vacuolar membrane, encoded by DPP1. model.S(1658,1901) curated (PR #222)
- phosphatidate (1-18:1, 2-16:1) + H+ + ATP <-> ADP + 1,2-diacylglycerol 3-diphosphate (1-18:1, 2-16:1) in the cytoplasm. PA kinase (1-18:1, 2-16:1), vacuolar membrane, no gene assigned. model.S(1658,2945) curated (PR #222)
- H2O + 1,2-diacylglycerol 3-diphosphate (1-16:0, 2-18:1) -> phosphate + phosphatidate (1-16:0, 2-18:1) + 2 H+ in the cytoplasm. DGPP phosphatase (1-16:0, 2-18:1), vacuolar membrane, encoded by DPP1. model.S(1658,1902) curated (PR #222)
- phosphatidate (1-16:0, 2-18:1) + H+ + ATP <-> ADP + 1,2-diacylglycerol 3-diphosphate (1-16:0, 2-18:1) in the cytoplasm. PA kinase (1-16:0, 2-18:1), vacuolar membrane, no gene assigned. model.S(1658,2946) curated (PR #222)
- H2O + 1,2-diacylglycerol 3-diphosphate (1-16:1, 2-18:1) -> phosphate + phosphatidate (1-16:1, 2-18:1) + 2 H+ in the cytoplasm. DGPP phosphatase (1-16:1, 2-18:1), vacuolar membrane, encoded by DPP1. model.S(1658,1903) curated (PR #222)
- phosphatidate (1-16:1, 2-18:1) + H+ + ATP <-> ADP + 1,2-diacylglycerol 3-diphosphate (1-16:1, 2-18:1) in the cytoplasm. PA kinase (1-16:1, 2-18:1), vacuolar membrane, no gene assigned. model.S(1658,2947) curated (PR #222)
- H2O + 1,2-diacylglycerol 3-diphosphate (1-18:0, 2-18:1) -> phosphate + phosphatidate (1-18:0, 2-18:1) + 2 H+ in the cytoplasm. DGPP phosphatase (1-18:0, 2-18:1), vacuolar membrane, encoded by DPP1. model.S(1658,1904) curated (PR #222)
- phosphatidate (1-18:0, 2-18:1) + H+ + ATP <-> ADP + 1,2-diacylglycerol 3-diphosphate (1-18:0, 2-18:1) in the cytoplasm. PA kinase (1-18:0, 2-18:1), vacuolar membrane, no gene assigned. model.S(1658,2948) curated (PR #222)
- H2O + 1,2-diacylglycerol 3-diphosphate (1-18:1, 2-18:1) -> phosphate + phosphatidate (1-18:1, 2-18:1) + 2 H+ in the cytoplasm. DGPP phosphatase (1-18:1, 2-18:1), vacuolar membrane, encoded by DPP1. model.S(1658,1905) curated (PR #222)
- phosphatidate (1-18:1, 2-18:1) + H+ + ATP <-> ADP + 1,2-diacylglycerol 3-diphosphate (1-18:1, 2-18:1) in the cytoplasm. PA kinase (1-18:1, 2-18:1), vacuolar membrane, no gene assigned. model.S(1658,2949) curated (PR #222)
- H2O + 1,2-diacylglycerol 3-diphosphate (1-16:0, 2-16:1) -> phosphatidate (1-16:0, 2-16:1) + phosphate + 2 H+ in the cytoplasm. DGPP phosphatase (1-16:0, 2-16:1), Golgi membrane, encoded by LPP1. model.S(1640,1906) curated (PR #222)
- phosphatidate (1-16:0, 2-16:1) + H+ + ATP <-> ADP + 1,2-diacylglycerol 3-diphosphate (1-16:0, 2-16:1) in the cytoplasm. PA kinase (1-16:0, 2-16:1), Golgi membrane, no gene assigned. model.S(1640,2934) curated (PR #222)
- H2O + 1,2-diacylglycerol 3-diphosphate (1-16:1, 2-16:1) -> phosphate + phosphatidate (1-16:1, 2-16:1) + 2 H+ in the cytoplasm. DGPP phosphatase (1-16:1, 2-16:1), Golgi membrane, encoded by LPP1. model.S(1640,1907) curated (PR #222)
- phosphatidate (1-16:1, 2-16:1) + H+ + ATP <-> ADP + 1,2-diacylglycerol 3-diphosphate (1-16:1, 2-16:1) in the cytoplasm. PA kinase (1-16:1, 2-16:1), Golgi membrane, no gene assigned. model.S(1640,2935) curated (PR #222)
- H2O + 1,2-diacylglycerol 3-diphosphate (1-18:0, 2-16:1) -> phosphate + phosphatidate (1-18:0, 2-16:1) + 2 H+ in the cytoplasm. DGPP phosphatase (1-18:0, 2-16:1), Golgi membrane, encoded by LPP1. model.S(1640,1908) curated (PR #222)
- phosphatidate (1-18:0, 2-16:1) + H+ + ATP <-> ADP + 1,2-diacylglycerol 3-diphosphate (1-18:0, 2-16:1) in the cytoplasm. PA kinase (1-18:0, 2-16:1), Golgi membrane, no gene assigned. model.S(1640,2936) curated (PR #222)
- H2O + 1,2-diacylglycerol 3-diphosphate (1-18:1, 2-16:1) -> phosphate + phosphatidate (1-18:1, 2-16:1) + 2 H+ in the cytoplasm. DGPP phosphatase (1-18:1, 2-16:1), Golgi membrane, encoded by LPP1. model.S(1640,1909) curated (PR #222)
- phosphatidate (1-18:1, 2-16:1) + H+ + ATP <-> ADP + 1,2-diacylglycerol 3-diphosphate (1-18:1, 2-16:1) in the cytoplasm. PA kinase (1-18:1, 2-16:1), Golgi membrane, no gene assigned. model.S(1640,2937) curated (PR #222)
- H2O + 1,2-diacylglycerol 3-diphosphate (1-16:0, 2-18:1) -> phosphate + phosphatidate (1-16:0, 2-18:1) + 2 H+ in the cytoplasm. DGPP phosphatase (1-16:0, 2-18:1), Golgi membrane, encoded by LPP1. model.S(1640,1910) curated (PR #222)
- phosphatidate (1-16:0, 2-18:1) + H+ + ATP <-> ADP + 1,2-diacylglycerol 3-diphosphate (1-16:0, 2-18:1) in the cytoplasm. PA kinase (1-16:0, 2-18:1), Golgi membrane, no gene assigned. model.S(1640,2938) curated (PR #222)
- H2O + 1,2-diacylglycerol 3-diphosphate (1-16:1, 2-18:1) -> phosphate + phosphatidate (1-16:1, 2-18:1) + 2 H+ in the cytoplasm. DGPP phosphatase (1-16:1, 2-18:1), Golgi membrane, encoded by LPP1. model.S(1640,1911) curated (PR #222)
- phosphatidate (1-16:1, 2-18:1) + H+ + ATP <-> ADP + 1,2-diacylglycerol 3-diphosphate (1-16:1, 2-18:1) in the cytoplasm. PA kinase (1-16:1, 2-18:1), Golgi membrane, no gene assigned. model.S(1640,2939) curated (PR #222)
- H2O + 1,2-diacylglycerol 3-diphosphate (1-18:0, 2-18:1) -> phosphate + phosphatidate (1-18:0, 2-18:1) + 2 H+ in the cytoplasm. DGPP phosphatase (1-18:0, 2-18:1), Golgi membrane, encoded by LPP1. model.S(1640,1912) curated (PR #222)
- phosphatidate (1-18:0, 2-18:1) + H+ + ATP <-> ADP + 1,2-diacylglycerol 3-diphosphate (1-18:0, 2-18:1) in the cytoplasm. PA kinase (1-18:0, 2-18:1), Golgi membrane, no gene assigned. model.S(1640,2940) curated (PR #222)
- H2O + 1,2-diacylglycerol 3-diphosphate (1-18:1, 2-18:1) -> phosphate + phosphatidate (1-18:1, 2-18:1) + 2 H+ in the cytoplasm. DGPP phosphatase (1-18:1, 2-18:1), Golgi membrane, encoded by LPP1. model.S(1640,1913) curated (PR #222)
- phosphatidate (1-18:1, 2-18:1) + H+ + ATP <-> ADP + 1,2-diacylglycerol 3-diphosphate (1-18:1, 2-18:1) in the cytoplasm. PA kinase (1-18:1, 2-18:1), Golgi membrane, no gene assigned. model.S(1640,2941) curated (PR #222)